Integrated stress response (ISR) signaling pathway - Helicobacter pylori F57
KEGG pathway hex04156
Organism: Helicobacter pylori F57 (Prokaryotes > Bacteria > Campylobacterota > Helicobacter)
Derived from the reference map by orthology, which does not show that the pathway is active here.
Class: Cellular Processes > Cell growth and death

[Genes]
- htpG (HPF57_0229): heat shock protein 90 [K04079]
- HPF57_t13: tRNA-Met [K14230]
- HPF57_t15: tRNA-Met [K14230]
- HPF57_t28: tRNA-Met [K14230]
- dnaK (HPF57_0127): molecular chaperone DnaK [K04043]
- groEL (HPF57_0008): chaperonin GroEL [K04077; EC 5.6.1.7]
